Path2Models BMID000000141091: D-Alanine metabolism
Organism: halophilic archaeon DL31
1 reaction and 1 gene.
The model assigns no subsystems; reactions are grouped by the KEGG pathway of their KEGG reaction, so a group may be only a fragment of its pathway. Arrows are two-way because the pipeline did not curate directions.

1. D-Alanine:2-oxoglutarate aminotransferase, EC 2.6.1.21
   pyruvate + D-glutamate <=> D-alanine zwitterion + 2-oxoglutarate  (intracellular)
   Genes: MetaCyc_GJDQ_604_MONOMER
   KEGG R01148